One subsystem of KBase model GCF_001865855.1, a genome-scale metabolic model of Nocardia seriolae: 6 reactions and 37 genes.
The model file names no subsystems; reactions are grouped by the subsystem or pathway that their identifiers have in BiGG, VMH, KEGG or MetaCyc, so a group may be only a fragment of its pathway.

- NAD + CoA + 3-Oxopropanoate ⇌ NADH + CO2 + Acetyl-CoA in the cytosol. 3-Oxopropanoate:NAD+ oxidoreductase (decarboxylating, CoA-acetylating) (EC 1.2.1.18, 1.2.1.27), encoded by NS506_RS30820 or NS506_RS35180.
- L-Alanine + 3-Oxopropanoate ⇌ Pyruvate + beta-Alanine in the cytosol. L-Alanine:3-oxopropanoate aminotransferase (EC 2.6.1.18), encoded by NS506_RS11340.
- NADH + 2 H+ + beta-Alanine ⇌ H2O + NAD + 3-Aminopropanal in the cytosol. 3-aminopropanal:NAD+ oxidoreductase (EC 1.2.1.-, 1.2.1.19, 1.2.1.3), encoded by NS506_RS02065 and NS506_RS01660 and NS506_RS02010 and NS506_RS05355 and NS506_RS25195 and NS506_RS22880 and NS506_RS22335 and NS506_RS05095 and NS506_RS11385 and NS506_RS28640 and NS506_RS22315 and NS506_RS10295.
- ATP + beta-Alanine + Pantoate → PPi + AMP + 2 H+ + PAN in the cytosol. (R)-Pantoate:beta-alanine ligase (AMP-forming) (EC 6.3.2.1), encoded by NS506_RS01595.
- 3-Hydroxypropanoyl-CoA ⇌ H2O + Acrylyl-CoA in the cytosol. 3-Hydroxypropionyl-CoA hydro-lyase (EC 4.2.1.116, 4.2.1.17), encoded by NS506_RS19590 and NS506_RS05230 and NS506_RS06940 and NS506_RS19580 and NS506_RS19585 and NS506_RS02725 and NS506_RS19635 and NS506_RS07070 and NS506_RS09805 and NS506_RS23070 and NS506_RS35675 and NS506_RS31845 and NS506_RS28405 and NS506_RS37690 and NS506_RS13280 and NS506_RS07250 and NS506_RS02015 and NS506_RS06240 and NS506_RS20210 and NS506_RS32515.
- L-Aspartate + H+ → CO2 + beta-Alanine in the cytosol. L-aspartate 1-carboxy-lyase (beta-alanine-forming) (EC 4.1.1.11, 4.1.1.15), encoded by NS506_RS01590.

Genes: NS506_RS30820, NS506_RS35180, NS506_RS11340, NS506_RS19590, NS506_RS05230, NS506_RS06940, NS506_RS19580, NS506_RS19585, NS506_RS02725, NS506_RS19635, NS506_RS07070, NS506_RS09805, NS506_RS23070, NS506_RS35675, NS506_RS31845, NS506_RS28405, NS506_RS37690, NS506_RS13280, NS506_RS07250, NS506_RS02015, NS506_RS06240, NS506_RS20210, NS506_RS32515, NS506_RS01590, NS506_RS02065, NS506_RS01660, NS506_RS02010, NS506_RS05355, NS506_RS25195, NS506_RS22880, NS506_RS22335, NS506_RS05095, NS506_RS11385, NS506_RS28640, NS506_RS22315, NS506_RS10295, NS506_RS01595

Subsystem: beta-Alanine metabolism